Recon (CompBtBs/COBRAxy): Fructose and mannose metabolism
Organism: an organism or community that the file does not name
23 reactions and 31 genes.

reaction | equation | compartment | EC | gene rule | PMID
Fucokinase | ATP + L-Fucose -> H+ + ADP + L-Fucose 1-Phosphate | cytosol | 2.7.1.52 | G_197258__46__1 | -
Fucose-1-Phosphate Guanylyltransferase | H+ + GTP + L-Fucose 1-Phosphate <-> Diphosphate + Guanosine-5'-Diphosphate-L-Fucose | cytosol | 2.7.7.30 | G_8790__46__1 or G_51086__46__1 | -
Hexokinase (D-Mannose:ATP) | ATP + D-Mannose -> H+ + ADP + D-Mannose 6-Phosphate | cytosol | 2.7.1.7 | G_3098__46__3 or G_2645__46__1 or G_3098__46__3 or G_2645__46__1 or G_3098__46__3 or G_3099__46__1 or G_3098__46__3 or G_3098__46__3 or G_3101__46__1 or G_80201__46__1 or G_2645__46__1 | 4557975
Mannose-6-Phosphate Isomerase | D-Mannose 6-Phosphate <-> D-Fructose 6-Phosphate | cytosol | 5.3.1.8 | G_4351__46__1 | -
6-Phosphofructo-2-Kinase | ATP + D-Fructose 6-Phosphate -> H+ + ADP + Beta-D-Fructofuranose 2,6-Bisphosphate | cytosol | 2.7.1.105 | G_5210__46__1 or G_5207__46__1 or G_5209__46__1 or G_5208__46__1 | -
Fructose-2, 6-Bisphosphate 2-Phosphatase | H2O + Beta-D-Fructofuranose 2,6-Bisphosphate -> Orthophosphate + D-Fructose 6-Phosphate | cytosol | 3.1.3.46 | G_2203__46__1 or G_5210__46__1 or G_5207__46__1 or G_5209__46__1 or G_5208__46__1 or G_8789__46__1 | -
UTP:D-Fructose-6-Phosphate 1-Phosphotransferase | Uridine-5'-TrIphosphate + D-Fructose 6-Phosphate -> H+ + Uridine Diphosphate + D-Fructose 1,6-Bisphosphate | cytosol | 2.7.1.11 | G_5211__46__1 | 11945275, 4276999
Phosphomannomutase | D-Mannose 1-Phosphate <-> D-Mannose 6-Phosphate | cytosol | 5.4.2.8 | G_5372__46__1 or G_55276__46__1 or G_5373__46__1 | -
GTP:Alpha-D-Mannose-1-Phosphate Guanylyltransferase | H+ + GTP + D-Mannose 1-Phosphate -> Diphosphate + Guanosine-Diphosphate-Alpha-D-Mannose | cytosol | 2.7.7.13 | G_29926__46__1 or G_29925__46__1 | 10025667, 8549746, 9451026
GDP-D-Mannose Dehydratase | Guanosine-Diphosphate-Alpha-D-Mannose -> H2O + Guanosine-5'-Diphosphate-4-Dehydro-6-Deoxy-Alpha-D-Mannose | cytosol | 4.2.1.47 | G_2762__46__1 | -
GDP-L-Fucose Synthase | H+ + NADPH + Guanosine-5'-Diphosphate-4-Dehydro-6-Deoxy-Alpha-D-Mannose -> NADP+ + Guanosine-5'-Diphosphate-L-Fucose | cytosol | 1.1.1.271 | G_7264__46__1 | -
Hexokinase | D-Mannose + Iinosine-5'-Triphosphate -> H+ + Inosine-5'-Diphosphate + D-Mannose 6-Phosphate | cytosol | 2.7.1.1 | G_3098__46__3 or G_3099__46__1 or G_3101__46__1 | 16906315, 7061426, 7150652, 8717435
Hexokinase | D-Mannose + Deoxyadenosine Triphosphate -> H+ + D-Mannose 6-Phosphate + Deoxyadenosine Diphosphate | cytosol | 2.7.1.1 | G_3098__46__3 or G_3099__46__1 or G_3101__46__1 | 16906315, 7061426, 7150652, 8717435
Mannose-1-Phosphate Guanylyltransferase (GDP) | H+ + GDP + D-Mannose 1-Phosphate -> Orthophosphate + Guanosine-Diphosphate-Alpha-D-Mannose | cytosol | 2.7.7.22 | G_29926__46__1 or G_29926__46__1 or G_29925__46__1 or G_29925__46__1 | -
Ketohexokinase | ATP + D-Fructose -> H+ + ADP + D-Fructose 1-Phosphate | cytosol | 2.7.1.3 | G_3795__46__1 or G_3795__46__1 | -
D-Fructose 1-Phosphate D-Glyceraldehyde-3-Phosphate-Lyase | D-Fructose 1-Phosphate <-> Dihydroxyacetone Phosphate + D-Glyceraldehyde | cytosol | 4.1.2.13 | G_226__46__2 or G_226__46__2 or G_226__46__2 or G_229__46__1 or G_230__46__1 | -
Triokinase | ATP + D-Glyceraldehyde -> H+ + ADP + Glyceraldehyde 3-Phosphate | cytosol | 2.7.1.28 | - | -
D-Sorbitol Dehydrogenase (D-Fructose Producing) | NAD+ + D-Sorbitol -> H+ + NADH + D-Fructose | cytosol | 1.1.1.14 | G_6652__46__1 | 14965227
Hexokinase | Iinosine-5'-Triphosphate + D-Fructose -> H+ + Inosine-5'-Diphosphate + D-Fructose 6-Phosphate | cytosol | 2.7.1.1 | G_3098__46__3 or G_3099__46__1 or G_3101__46__1 | 16906315, 7061426, 7150652, 8717435
Hexokinase | Deoxyadenosine Triphosphate + D-Fructose -> H+ + Deoxyadenosine Diphosphate + D-Fructose 6-Phosphate | cytosol | 2.7.1.1 | G_3098__46__3 or G_3099__46__1 or G_3101__46__1 | 16906315, 7061426, 7150652, 8717435
Hexokinase (D-Fructose:ATP) | ATP + D-Fructose -> H+ + ADP + D-Fructose 6-Phosphate | cytosol | 2.7.1.1 | G_2645__46__1 or G_2645__46__1 or G_3098__46__3 or G_3098__46__3 or G_3101__46__1 or G_3098__46__3 or G_3099__46__1 or G_2645__46__1 or G_3098__46__3 or G_80201__46__1 or G_3098__46__3 | -
D-Sorbitol Reductase | H+ + NADPH + D-Glucose -> NADP+ + D-Sorbitol | cytosol | 1.1.1.21 | G_8574__46__1 or G_10327__46__1 or G_231__46__1 or G_10327__46__1 | 12071861, 9823300
Aldehyde Reductase | NAD+ + D-Sorbitol <-> H+ + NADH + D-Glucose | cytosol | 1.1.1.21 | - | 9537432